One subsystem of MGYG000315127.gff (ParkinsonLab/ChickenGIT_modeling), a genome-scale metabolic model of an organism or community that the file does not name: 15 reactions and 3 genes.

- Phosphate + Adenosine <=> Adenine + Ribose 1-phosphate in the cytosol. Adenosine:phosphate alpha-D-ribosyltransferase (EC 2.4.2.1), encoded by MGYG000315127_54_3338_2640.
- Phosphate + Deoxyadenosine <=> Adenine + deoxyribose-1-phosphate in the cytosol. Deoxyadenosine:orthophosphate ribosyltransferase (EC 2.4.2.1), encoded by MGYG000315127_54_3338_2640.
- Phosphate + Deoxyguanosine <=> Guanine + deoxyribose-1-phosphate in the cytosol. Deoxyguanosine:orthophosphate ribosyltransferase (EC 2.4.2.2, 2.4.2.4), encoded by MGYG000315127_21_5260_4088 or MGYG000315127_54_3338_2640.
- Phosphate + Guanosine <=> Ribose 1-phosphate + Guanine in the cytosol. guanosine:phosphate alpha-D-ribosyltransferase (EC 2.4.2.1), encoded by MGYG000315127_54_3338_2640.
- Phosphate + Inosine <=> Ribose 1-phosphate + HYXN in the cytosol. inosine:phosphate alpha-D-ribosyltransferase (EC 2.4.2.1), encoded by MGYG000315127_54_3338_2640.
- Phosphate + Deoxyinosine <=> HYXN + deoxyribose-1-phosphate in the cytosol. Deoxyinosine:orthophosphate ribosyltransferase (EC 2.4.2.2, 2.4.2.4), encoded by MGYG000315127_21_5260_4088 or MGYG000315127_54_3338_2640.
- Phosphate + Deoxyuridine <=> Uracil + deoxyribose-1-phosphate in the cytosol. deoxyuridine:orthophosphate 2-deoxy-D-ribosyltransferase (EC 2.4.2.2, 2.4.2.4), encoded by MGYG000315127_21_5260_4088 or MGYG000315127_54_3338_2640.
- Phosphate + Nebularine <=> Ribose 1-phosphate + Purine in the cytosol. purine-nucleoside:phosphate ribosyltransferase (EC 2.4.2.1), encoded by MGYG000315127_54_3338_2640.
- NAD + 1,2-Ethanediol <=> H+ + NADH + Glycolaldehyde in the cytosol. 1,2-Ethanediol:NAD+ oxidoreductase (EC 1.1.1.77), encoded by MGYG000315127_13_34550_35692.
- NAD + 1,2-Propanediol <=> H+ + NADH + L-Lactaldehyde in the cytosol. Propane-1,2-diol:NAD+ oxidoreductase (EC 1.1.1.77), encoded by MGYG000315127_13_34550_35692.
- NAD + (2S)-propane-1,2-diol <=> H+ + NADH + L-Lactaldehyde in the cytosol. (S)-Propane-1,2-diol:NAD+ oxidoreductase (EC 1.1.1.77), encoded by MGYG000315127_13_34550_35692.
- Phosphate + N-Ribosylnicotinamide => H+ + Ribose 1-phosphate + Nicotinamide in the cytosol. N-Ribosylnicotinamide:orthophosphate ribosyltransferase (EC 2.4.2.1), encoded by MGYG000315127_54_3338_2640.
- Phosphate + Nicotinate D-ribonucleoside => H+ + Ribose 1-phosphate + Niacin in the cytosol. Nicotinate D-ribonucleoside:orthophosphate ribosyltransferase (EC 2.4.2.1), encoded by MGYG000315127_54_3338_2640.
- Phosphate + Xanthosine => Ribose 1-phosphate + XAN in the cytosol. Xanthosine:orthophosphate ribosyltransferase (EC 2.4.2.1), encoded by MGYG000315127_54_3338_2640.
- NAD + (R)-1,2-Propanediol <=> H+ + NADH + D-Lactaldehyde in the cytosol. (R)-Propane-1,2-diol:NAD+ oxidoreductase (EC 1.1.1.77), encoded by MGYG000315127_13_34550_35692.

Genes: MGYG000315127_54_3338_2640, MGYG000315127_13_34550_35692, MGYG000315127_21_5260_4088

Subsystem: PWY-8440